Organism: Mus musculus
Category: Metabolite Pathway / Metabolic
Propagated by homology from SMP0033058

Summary
A triglyceride (TG, triacylglycerol, TAG, or triacylglyceride) is an ester derived from glycerol and three fatty acids. Triglycerides are the main constituents of body fat in humans and other animals, as well as vegetable fat. They are also present in the blood to enable the bidirectional transference of adipose fat and blood glucose from the liver, and are a major component of human skin oils (Wikipedia). De novo biosynthesis of triglycerides is also known as the phosphatidic acid pathway, and it is mainly associated with the liver and adipose tissue. All membrane-localized enzymes are coloured dark green in the image. First, dihydroxyacetone phosphate (or glycerone phosphate) from glycolysis is used by the cytosolic enzyme glycerol-3-phosphate dehydrogenase [NAD(+)] to synthesize sn-glycerol 3-phosphate. Second, the mitochondrial outer membrane enzyme glycerol-3-phosphate acyltransferase esterifies an acyl-group to the sn-1 position of sn-glycerol 3-phosphate to form 1-acyl-sn-glycerol 3-phosphate (lysophosphatidic acid or LPA). The next three steps are localized to the endoplasmic reticulum membrane. The enzyme 1-acyl-sn-glycerol-3-phosphate acyltransferase converts LPA into phosphatidic acid (1,2-diacyl-sn-glycerol 3-phosphate) by esterifying an acyl-group to the sn-2 position of the glycerol backbone. Next, magnesium-dependent phosphatidate phosphatase catalyzes the conversion of phosphatidic acid into diacylglycerol. Last, the enzyme diacylglycerol O-acyltransferase synthesizes triacylglycerol from diacylglycerol and a fatty acyl-CoA.

Steps
1. NADH + Dihydroxyacetone phosphate + Hydrogen Ion => NAD + Glycerol 3-phosphate; catalyst: Glycerol-3-phosphate dehydrogenase [NAD(+)], cytoplasmic (Gpd1)
2. Glycerol 3-phosphate + cis-Vaccenoyl-CoA => Coenzyme A + LPA(18:1(11Z)/0:0); catalyst: Glycerol-3-phosphate acyltransferase 1, mitochondrial (Gpam)
3. Transport: LPA(18:1(11Z)/0:0) [Mitochondrial Outer Membrane] => LPA(18:1(11Z)/0:0) [Endoplasmic Reticulum Membrane]
4. gamma-Linolenoyl-CoA + LPA(18:1(11Z)/0:0) => Coenzyme A + PA(18:1(11Z)/18:3(6Z,9Z,12Z)); catalyst: 1-acyl-sn-glycerol-3-phosphate acyltransferase beta (Agpat2)
5. PA(18:1(11Z)/18:3(6Z,9Z,12Z)) + Water => DG(18:1(11Z)/18:3(6Z,9Z,12Z)/0:0) + Phosphate; catalyst: Phosphatidate phosphatase LPIN1 (Lpin1)
6. DG(18:1(11Z)/18:3(6Z,9Z,12Z)/0:0) + Dihomo-gamma-Linolenoyl-CoA => Coenzyme A + TG(18:1(11Z)/18:3(6Z,9Z,12Z)/20:3(8Z,11Z,14Z)); catalyst: Diacylglycerol O-acyltransferase 1 (Dgat1)

Linked pathways
Glycolysis via Dihydroxyacetone phosphate

Proteins
Diacylglycerol O-acyltransferase 1 (Dgat1, Q9Z2A7); Glycerol-3-phosphate acyltransferase 1, mitochondrial (Gpam, Q61586); Phosphatidate phosphatase LPIN1 (Lpin1, Q91ZP3); 1-acyl-sn-glycerol-3-phosphate acyltransferase beta (Agpat2, Q8K3K7); Glycerol-3-phosphate dehydrogenase [NAD(+)], cytoplasmic (Gpd1, P13707)

Metabolites
Coenzyme A; DG(18:1(11Z)/18:3(6Z,9Z,12Z)/0:0); Dihomo-gamma-Linolenoyl-CoA; Dihydroxyacetone phosphate; Glycerol 3-phosphate; Hydrogen Ion; LPA(18:1(11Z)/0:0); NAD; NADH; PA(18:1(11Z)/18:3(6Z,9Z,12Z)); Phosphate; TG(18:1(11Z)/18:3(6Z,9Z,12Z)/20:3(8Z,11Z,14Z)); Water; cis-Vaccenoyl-CoA; gamma-Linolenoyl-CoA

References
PMID 8944226, PMID 3027100, PMID 3755721, PMID 3015943, PMID 11792863, PMID 11138012, PMID 16141072

Pathway: De Novo Triacylglycerol Biosynthesis TG(18:1(11Z)/18:3(6Z,9Z,12Z)/20:3(8Z,11Z,14Z)) (SMP0066170, PW067180)